Transport in an organism or community that the file does not name (part 9 of 9)
Subsystem of EColiCore2 (ECC2) (klamt-lab/CommModelPy), a genome-scale metabolic model of an organism or community that the file does not name. It holds 1269 reactions.
The model file names no subsystems; reactions are grouped by the subsystem or pathway that their identifiers have in BiGG, VMH, KEGG or MetaCyc, so a group may be only a fragment of its pathway.

1131. Exchange for hx2coa_c_ecoli3 from single species ecoli3 to exchange compartment (EXCHG_ecoli3_hx2coa_c_to_hx2coa)
   trans-Hex-2-enoyl-CoA [internal_Species] => Exchange compartment metabolite hx2coa [exchange] Closed in the default model.

1132. Exchange for trnaglu_c_ecoli3 from single species ecoli3 to exchange compartment (EXCHG_ecoli3_trnaglu_c_to_trnaglu)
   tRNA(Glu) [internal_Species] => Exchange compartment metabolite trnaglu [exchange] Closed in the default model.

1133. Exchange for 6pgl_c_ecoli3 from single species ecoli3 to exchange compartment (EXCHG_ecoli3_6pgl_c_to_6pgl)
   6-phospho-D-glucono-1,5-lactone [internal_Species] => Exchange compartment metabolite 6pgl [exchange] Closed in the default model.

1134. Exchange for aicar_c_ecoli3 from single species ecoli3 to exchange compartment (EXCHG_ecoli3_aicar_c_to_aicar)
   5-Amino-1-(5-Phospho-D-ribosyl)imidazole-4-carboxamide [internal_Species] => Exchange compartment metabolite aicar [exchange] Closed in the default model.

1135. Exchange for met__L_c_ecoli3 from single species ecoli3 to exchange compartment (EXCHG_ecoli3_met__L_c_to_met__L)
   L-Methionine [internal_Species] => Exchange compartment metabolite met__L [exchange] Closed in the default model.

1136. Exchange for malcoame_c_ecoli3 from single species ecoli3 to exchange compartment (EXCHG_ecoli3_malcoame_c_to_malcoame)
   malonyl-CoAmethylester [internal_Species] => Exchange compartment metabolite malcoame [exchange] Closed in the default model.

1137. Exchange for forBIO_c_ecoli3 from single species ecoli3 to exchange compartment (EXCHG_ecoli3_forBIO_c_to_forBIO)
   forBIO c [internal_Species] => Exchange compartment metabolite forBIO [exchange] Closed in the default model.

1138. Exchange for ru5p__D_c_ecoli3 from single species ecoli3 to exchange compartment (EXCHG_ecoli3_ru5p__D_c_to_ru5p__D)
   D-Ribulose5-phosphate [internal_Species] => Exchange compartment metabolite ru5p__D [exchange] Closed in the default model.

1139. Exchange for gln__L_c_ecoli3 from single species ecoli3 to exchange compartment (EXCHG_ecoli3_gln__L_c_to_gln__L)
   L-Glutamine [internal_Species] => Exchange compartment metabolite gln__L [exchange] Closed in the default model.

1140. Exchange for glyclt_c_ecoli3 from single species ecoli3 to exchange compartment (EXCHG_ecoli3_glyclt_c_to_glyclt)
   Glycolate [internal_Species] => Exchange compartment metabolite glyclt [exchange] Closed in the default model.

1141. Exchange for uama_c_ecoli3 from single species ecoli3 to exchange compartment (EXCHG_ecoli3_uama_c_to_uama)
   UDP-N-acetylmuramoyl-L-alanine [internal_Species] => Exchange compartment metabolite uama [exchange] Closed in the default model.

1142. Exchange for dtmp_c_ecoli3 from single species ecoli3 to exchange compartment (EXCHG_ecoli3_dtmp_c_to_dtmp)
   dTMP [internal_Species] => Exchange compartment metabolite dtmp [exchange] Closed in the default model.

1143. Exchange for leu__L_c_ecoli3 from single species ecoli3 to exchange compartment (EXCHG_ecoli3_leu__L_c_to_leu__L)
   L-Leucine [internal_Species] => Exchange compartment metabolite leu__L [exchange] Closed in the default model.

1144. Exchange for 4c2me_c_ecoli3 from single species ecoli3 to exchange compartment (EXCHG_ecoli3_4c2me_c_to_4c2me)
   4-(cytidine5#-diphospho)-2-C-methyl-D-erythritol [internal_Species] => Exchange compartment metabolite 4c2me [exchange] Closed in the default model.

1145. Exchange for cu2_p_ecoli3 from single species ecoli3 to exchange compartment (EXCHG_ecoli3_cu2_p_to_cu2)
   Exchange compartment metabolite cu2 [exchange] => Cu2+ [internal_Species]

1146. Exchange for cbasp_c_ecoli3 from single species ecoli3 to exchange compartment (EXCHG_ecoli3_cbasp_c_to_cbasp)
   N-Carbamoyl-L-aspartate [internal_Species] => Exchange compartment metabolite cbasp [exchange] Closed in the default model.

1147. Exchange for pa160_c_ecoli3 from single species ecoli3 to exchange compartment (EXCHG_ecoli3_pa160_c_to_pa160)
   1,2-dihexadecanoyl-sn-glycerol3-phosphate [internal_Species] => Exchange compartment metabolite pa160 [exchange] Closed in the default model.

1148. Exchange for hgmeACP_c_ecoli3 from single species ecoli3 to exchange compartment (EXCHG_ecoli3_hgmeACP_c_to_hgmeACP)
   3-Hydroxyglutaryl-[acyl-carrierprotein]methylester [internal_Species] => Exchange compartment metabolite hgmeACP [exchange] Closed in the default model.

1149. Exchange for 3php_c_ecoli3 from single species ecoli3 to exchange compartment (EXCHG_ecoli3_3php_c_to_3php)
   3-Phosphohydroxypyruvate [internal_Species] => Exchange compartment metabolite 3php [exchange] Closed in the default model.

1150. Exchange for acg5p_c_ecoli3 from single species ecoli3 to exchange compartment (EXCHG_ecoli3_acg5p_c_to_acg5p)
   N-Acetyl-L-glutamyl5-phosphate [internal_Species] => Exchange compartment metabolite acg5p [exchange] Closed in the default model.

1151. Exchange for amp_c_ecoli3 from single species ecoli3 to exchange compartment (EXCHG_ecoli3_amp_c_to_amp)
   AMP [internal_Species] => Exchange compartment metabolite amp [exchange] Closed in the default model.

1152. Exchange for bmocogdp_c_ecoli3 from single species ecoli3 to exchange compartment (EXCHG_ecoli3_bmocogdp_c_to_bmocogdp)
   bis-molybdopteringuaninedinucleotide [internal_Species] => Exchange compartment metabolite bmocogdp [exchange] Closed in the default model.

1153. Exchange for bmoco_c_ecoli3 from single species ecoli3 to exchange compartment (EXCHG_ecoli3_bmoco_c_to_bmoco)
   bis-molybdenumcofactor [internal_Species] => Exchange compartment metabolite bmoco [exchange] Closed in the default model.

1154. Exchange for ura_c_ecoli3 from single species ecoli3 to exchange compartment (EXCHG_ecoli3_ura_c_to_ura)
   Uracil [internal_Species] => Exchange compartment metabolite ura [exchange] Closed in the default model.

1155. Exchange for 2h3oppan_c_ecoli3 from single species ecoli3 to exchange compartment (EXCHG_ecoli3_2h3oppan_c_to_2h3oppan)
   2-Hydroxy-3-oxopropanoate [internal_Species] => Exchange compartment metabolite 2h3oppan [exchange] Closed in the default model.

1156. Exchange for datp_c_ecoli3 from single species ecoli3 to exchange compartment (EXCHG_ecoli3_datp_c_to_datp)
   dATP [internal_Species] => Exchange compartment metabolite datp [exchange] Closed in the default model.

1157. Exchange for phom_c_ecoli3 from single species ecoli3 to exchange compartment (EXCHG_ecoli3_phom_c_to_phom)
   O-Phospho-L-homoserine [internal_Species] => Exchange compartment metabolite phom [exchange] Closed in the default model.

1158. Exchange for q8_c_ecoli3 from single species ecoli3 to exchange compartment (EXCHG_ecoli3_q8_c_to_q8)
   Ubiquinone-8 [internal_Species] => Exchange compartment metabolite q8 [exchange] Closed in the default model.

1159. Exchange for octdp_c_ecoli3 from single species ecoli3 to exchange compartment (EXCHG_ecoli3_octdp_c_to_octdp)
   all-trans-Octaprenyldiphosphate [internal_Species] => Exchange compartment metabolite octdp [exchange] Closed in the default model.

1160. Exchange for ugmd_c_ecoli3 from single species ecoli3 to exchange compartment (EXCHG_ecoli3_ugmd_c_to_ugmd)
   UDP-N-acetylmuramoyl-L-alanyl-D-gamma-glutamyl-meso-2,6-diaminopimelate [internal_Species] => Exchange compartment metabolite ugmd [exchange] Closed in the default model.

1161. Exchange for 1hdecg3p_c_ecoli3 from single species ecoli3 to exchange compartment (EXCHG_ecoli3_1hdecg3p_c_to_1hdecg3p)
   1-hexadecanoyl-sn-glycerol3-phosphate [internal_Species] => Exchange compartment metabolite 1hdecg3p [exchange] Closed in the default model.

1162. Exchange for 2dmmq8_c_ecoli3 from single species ecoli3 to exchange compartment (EXCHG_ecoli3_2dmmq8_c_to_2dmmq8)
   2-Demethylmenaquinone8 [internal_Species] => Exchange compartment metabolite 2dmmq8 [exchange] Closed in the default model.

1163. Exchange for flxso_c_ecoli3 from single species ecoli3 to exchange compartment (EXCHG_ecoli3_flxso_c_to_flxso)
   flavodoxinsemioxidized [internal_Species] => Exchange compartment metabolite flxso [exchange] Closed in the default model.

1164. Exchange for phpyr_c_ecoli3 from single species ecoli3 to exchange compartment (EXCHG_ecoli3_phpyr_c_to_phpyr)
   Phenylpyruvate [internal_Species] => Exchange compartment metabolite phpyr [exchange] Closed in the default model.

1165. Exchange for glutrna_c_ecoli3 from single species ecoli3 to exchange compartment (EXCHG_ecoli3_glutrna_c_to_glutrna)
   L-Glutamyl-tRNA(Glu) [internal_Species] => Exchange compartment metabolite glutrna [exchange] Closed in the default model.

1166. Exchange for gly_c_ecoli3 from single species ecoli3 to exchange compartment (EXCHG_ecoli3_gly_c_to_gly)
   Glycine [internal_Species] => Exchange compartment metabolite gly [exchange] Closed in the default model.

1167. Exchange for dhptd_c_ecoli3 from single species ecoli3 to exchange compartment (EXCHG_ecoli3_dhptd_c_to_dhptd)
   4,5-dihydroxy-2,3-pentanedione [internal_Species] => Exchange compartment metabolite dhptd [exchange] Closed in the default model.

1168. Exchange for td2coa_c_ecoli3 from single species ecoli3 to exchange compartment (EXCHG_ecoli3_td2coa_c_to_td2coa)
   trans-Tetradec-2-enoyl-CoA [internal_Species] => Exchange compartment metabolite td2coa [exchange] Closed in the default model.

1169. Exchange for ahdt_c_ecoli3 from single species ecoli3 to exchange compartment (EXCHG_ecoli3_ahdt_c_to_ahdt)
   2-Amino-4-hydroxy-6-(erythro-1,2,3-trihydroxypropyl)dihydropteridinetriphosphate [internal_Species] => Exchange compartment metabolite ahdt [exchange] Closed in the default model.

1170. Exchange for flxr_c_ecoli3 from single species ecoli3 to exchange compartment (EXCHG_ecoli3_flxr_c_to_flxr)
   Flavodoxinreduced [internal_Species] => Exchange compartment metabolite flxr [exchange] Closed in the default model.

1171. Exchange for cpmp_c_ecoli3 from single species ecoli3 to exchange compartment (EXCHG_ecoli3_cpmp_c_to_cpmp)
   cyclicpyranopterinmonophosphate [internal_Species] => Exchange compartment metabolite cpmp [exchange] Closed in the default model.

1172. Exchange for 3dhq_c_ecoli3 from single species ecoli3 to exchange compartment (EXCHG_ecoli3_3dhq_c_to_3dhq)
   3-Dehydroquinate [internal_Species] => Exchange compartment metabolite 3dhq [exchange] Closed in the default model.

1173. Exchange for hdca_c_ecoli3 from single species ecoli3 to exchange compartment (EXCHG_ecoli3_hdca_c_to_hdca)
   Hexadecanoate(n-C16:0) [internal_Species] => Exchange compartment metabolite hdca [exchange] Closed in the default model.

1174. Exchange for btcoa_c_ecoli3 from single species ecoli3 to exchange compartment (EXCHG_ecoli3_btcoa_c_to_btcoa)
   Butanoyl-CoA [internal_Species] => Exchange compartment metabolite btcoa [exchange] Closed in the default model.

1175. Exchange for 2mahmp_c_ecoli3 from single species ecoli3 to exchange compartment (EXCHG_ecoli3_2mahmp_c_to_2mahmp)
   2-Methyl-4-amino-5-hydroxymethylpyrimidinediphosphate [internal_Species] => Exchange compartment metabolite 2mahmp [exchange] Closed in the default model.

1176. Exchange for 3hhcoa_c_ecoli3 from single species ecoli3 to exchange compartment (EXCHG_ecoli3_3hhcoa_c_to_3hhcoa)
   (S)-3-Hydroxyhexanoyl-CoA [internal_Species] => Exchange compartment metabolite 3hhcoa [exchange] Closed in the default model.

1177. Exchange for sl26da_c_ecoli3 from single species ecoli3 to exchange compartment (EXCHG_ecoli3_sl26da_c_to_sl26da)
   N-Succinyl-LL-2,6-diaminoheptanedioate [internal_Species] => Exchange compartment metabolite sl26da [exchange] Closed in the default model.

1178. Exchange for nh4_p_ecoli3 from single species ecoli3 to exchange compartment (EXCHG_ecoli3_nh4_p_to_nh4)
   Exchange compartment metabolite nh4 [exchange] => Ammonium [internal_Species]

1179. Exchange for lipidA_c_ecoli3 from single species ecoli3 to exchange compartment (EXCHG_ecoli3_lipidA_c_to_lipidA)
   2,3,2#3#-Tetrakis(beta-hydroxymyristoyl)-D-glucosaminyl-1,6-beta-D-glucosamine1,4#-bisphosphate [internal_Species] => Exchange compartment metabolite lipidA [exchange] Closed in the default model.

1180. Exchange for glu__D_c_ecoli3 from single species ecoli3 to exchange compartment (EXCHG_ecoli3_glu__D_c_to_glu__D)
   D-Glutamate [internal_Species] => Exchange compartment metabolite glu__D [exchange] Closed in the default model.

1181. Exchange for dnad_c_ecoli3 from single species ecoli3 to exchange compartment (EXCHG_ecoli3_dnad_c_to_dnad)
   Deamino-NAD+ [internal_Species] => Exchange compartment metabolite dnad [exchange] Closed in the default model.

1182. Exchange for phthr_c_ecoli3 from single species ecoli3 to exchange compartment (EXCHG_ecoli3_phthr_c_to_phthr)
   O-Phospho-4-hydroxy-L-threonine [internal_Species] => Exchange compartment metabolite phthr [exchange] Closed in the default model.

1183. Exchange for malACP_c_ecoli3 from single species ecoli3 to exchange compartment (EXCHG_ecoli3_malACP_c_to_malACP)
   Malonyl-[acyl-carrierprotein] [internal_Species] => Exchange compartment metabolite malACP [exchange] Closed in the default model.

1184. Exchange for skm5p_c_ecoli3 from single species ecoli3 to exchange compartment (EXCHG_ecoli3_skm5p_c_to_skm5p)
   Shikimate5-phosphate [internal_Species] => Exchange compartment metabolite skm5p [exchange] Closed in the default model.

1185. Exchange for 1hdec9eg3p_c_ecoli3 from single species ecoli3 to exchange compartment (EXCHG_ecoli3_1hdec9eg3p_c_to_1hdec9eg3p)
   1-hexadec-9-enoyl-sn-glycerol3-phosphate [internal_Species] => Exchange compartment metabolite 1hdec9eg3p [exchange] Closed in the default model.

1186. Exchange for alac__S_c_ecoli3 from single species ecoli3 to exchange compartment (EXCHG_ecoli3_alac__S_c_to_alac__S)
   (S)-2-Acetolactate [internal_Species] => Exchange compartment metabolite alac__S [exchange] Closed in the default model.

1187. Exchange for amob_c_ecoli3 from single species ecoli3 to exchange compartment (EXCHG_ecoli3_amob_c_to_amob)
   S-Adenosyl-4-methylthio-2-oxobutanoate [internal_Species] => Exchange compartment metabolite amob [exchange]

1188. Exchange for dhpmp_c_ecoli3 from single species ecoli3 to exchange compartment (EXCHG_ecoli3_dhpmp_c_to_dhpmp)
   Dihydroneopterinmonophosphate [internal_Species] => Exchange compartment metabolite dhpmp [exchange] Closed in the default model.

1189. Exchange for orot5p_c_ecoli3 from single species ecoli3 to exchange compartment (EXCHG_ecoli3_orot5p_c_to_orot5p)
   Orotidine5#-phosphate [internal_Species] => Exchange compartment metabolite orot5p [exchange] Closed in the default model.

1190. Exchange for acald_c_ecoli3 from single species ecoli3 to exchange compartment (EXCHG_ecoli3_acald_c_to_acald)
   Acetaldehyde [internal_Species] => Exchange compartment metabolite acald [exchange] Closed in the default model.

1191. Exchange for 3hocoa_c_ecoli3 from single species ecoli3 to exchange compartment (EXCHG_ecoli3_3hocoa_c_to_3hocoa)
   (S)-3-Hydroxyoctanoyl-CoA [internal_Species] => Exchange compartment metabolite 3hocoa [exchange] Closed in the default model.

1192. Exchange for 2pg_c_ecoli3 from single species ecoli3 to exchange compartment (EXCHG_ecoli3_2pg_c_to_2pg)
   D-Glycerate2-phosphate [internal_Species] => Exchange compartment metabolite 2pg [exchange] Closed in the default model.

1193. Exchange for arg__L_c_ecoli3 from single species ecoli3 to exchange compartment (EXCHG_ecoli3_arg__L_c_to_arg__L)
   L-Arginine [internal_Species] => Exchange compartment metabolite arg__L [exchange] Closed in the default model.

1194. Exchange for dgtp_c_ecoli3 from single species ecoli3 to exchange compartment (EXCHG_ecoli3_dgtp_c_to_dgtp)
   dGTP [internal_Species] => Exchange compartment metabolite dgtp [exchange] Closed in the default model.

1195. Exchange for gcald_c_ecoli3 from single species ecoli3 to exchange compartment (EXCHG_ecoli3_gcald_c_to_gcald)
   Glycolaldehyde [internal_Species] => Exchange compartment metabolite gcald [exchange] Closed in the default model.

1196. Exchange for utp_c_ecoli3 from single species ecoli3 to exchange compartment (EXCHG_ecoli3_utp_c_to_utp)
   UTP [internal_Species] => Exchange compartment metabolite utp [exchange] Closed in the default model.

1197. Exchange for for_p_ecoli3 from single species ecoli3 to exchange compartment (EXCHG_ecoli3_for_p_to_for)
   Formate [internal_Species] => Exchange compartment metabolite for [exchange]

1198. Exchange for orn_c_ecoli3 from single species ecoli3 to exchange compartment (EXCHG_ecoli3_orn_c_to_orn)
   Ornithine [internal_Species] => Exchange compartment metabolite orn [exchange] Closed in the default model.

1199. Exchange for hdcap_c_ecoli3 from single species ecoli3 to exchange compartment (EXCHG_ecoli3_hdcap_c_to_hdcap)
   Hexadecanoyl-phosphate(n-C16:0) [internal_Species] => Exchange compartment metabolite hdcap [exchange] Closed in the default model.

1200. Exchange for meoh_p_ecoli3 from single species ecoli3 to exchange compartment (EXCHG_ecoli3_meoh_p_to_meoh)
   Methanol [internal_Species] => Exchange compartment metabolite meoh [exchange]

1201. Exchange for hdd2coa_c_ecoli3 from single species ecoli3 to exchange compartment (EXCHG_ecoli3_hdd2coa_c_to_hdd2coa)
   trans-Hexadec-2-enoyl-CoA [internal_Species] => Exchange compartment metabolite hdd2coa [exchange] Closed in the default model.

1202. Exchange for fad_c_ecoli3 from single species ecoli3 to exchange compartment (EXCHG_ecoli3_fad_c_to_fad)
   Flavinadeninedinucleotideoxidized [internal_Species] => Exchange compartment metabolite fad [exchange] Closed in the default model.

1203. Exchange for ugmda_c_ecoli3 from single species ecoli3 to exchange compartment (EXCHG_ecoli3_ugmda_c_to_ugmda)
   UDP-N-acetylmuramoyl-L-alanyl-D-glutamyl-meso-2,6-diaminopimeloyl-D-alanyl-D-alanine [internal_Species] => Exchange compartment metabolite ugmda [exchange] Closed in the default model.

1204. Exchange for dttp_c_ecoli3 from single species ecoli3 to exchange compartment (EXCHG_ecoli3_dttp_c_to_dttp)
   dTTP [internal_Species] => Exchange compartment metabolite dttp [exchange] Closed in the default model.

1205. Exchange for 6hmhpt_c_ecoli3 from single species ecoli3 to exchange compartment (EXCHG_ecoli3_6hmhpt_c_to_6hmhpt)
   6-hydroxymethyldihydropterin [internal_Species] => Exchange compartment metabolite 6hmhpt [exchange] Closed in the default model.

1206. Exchange for 2me4p_c_ecoli3 from single species ecoli3 to exchange compartment (EXCHG_ecoli3_2me4p_c_to_2me4p)
   2-C-methyl-D-erythritol4-phosphate [internal_Species] => Exchange compartment metabolite 2me4p [exchange] Closed in the default model.

1207. Exchange for 2obut_c_ecoli3 from single species ecoli3 to exchange compartment (EXCHG_ecoli3_2obut_c_to_2obut)
   2-Oxobutanoate [internal_Species] => Exchange compartment metabolite 2obut [exchange] Closed in the default model.

1208. Exchange for 2mecdp_c_ecoli3 from single species ecoli3 to exchange compartment (EXCHG_ecoli3_2mecdp_c_to_2mecdp)
   2-C-methyl-D-erythritol2,4-cyclodiphosphate [internal_Species] => Exchange compartment metabolite 2mecdp [exchange] Closed in the default model.

1209. Exchange for q8h2_c_ecoli3 from single species ecoli3 to exchange compartment (EXCHG_ecoli3_q8h2_c_to_q8h2)
   Ubiquinol-8 [internal_Species] => Exchange compartment metabolite q8h2 [exchange] Closed in the default model.

1210. Exchange for 3oocoa_c_ecoli3 from single species ecoli3 to exchange compartment (EXCHG_ecoli3_3oocoa_c_to_3oocoa)
   3-Oxooctanoyl-CoA [internal_Species] => Exchange compartment metabolite 3oocoa [exchange] Closed in the default model.

1211. Exchange for xmp_c_ecoli3 from single species ecoli3 to exchange compartment (EXCHG_ecoli3_xmp_c_to_xmp)
   Xanthosine5#-phosphate [internal_Species] => Exchange compartment metabolite xmp [exchange] Closed in the default model.

1212. Exchange for o2_p_ecoli3 from single species ecoli3 to exchange compartment (EXCHG_ecoli3_o2_p_to_o2)
   Exchange compartment metabolite o2 [exchange] => O2 [internal_Species]

1213. Exchange for thmpp_c_ecoli3 from single species ecoli3 to exchange compartment (EXCHG_ecoli3_thmpp_c_to_thmpp)
   Thiaminediphosphate [internal_Species] => Exchange compartment metabolite thmpp [exchange] Closed in the default model.

1214. Exchange for fpram_c_ecoli3 from single species ecoli3 to exchange compartment (EXCHG_ecoli3_fpram_c_to_fpram)
   2-(Formamido)-N1-(5-phospho-D-ribosyl)acetamidine [internal_Species] => Exchange compartment metabolite fpram [exchange] Closed in the default model.

1215. Exchange for gthrd_c_ecoli3 from single species ecoli3 to exchange compartment (EXCHG_ecoli3_gthrd_c_to_gthrd)
   Reducedglutathione [internal_Species] => Exchange compartment metabolite gthrd [exchange] Closed in the default model.

1216. Exchange for ni2_p_ecoli3 from single species ecoli3 to exchange compartment (EXCHG_ecoli3_ni2_p_to_ni2)
   nickel [internal_Species] => Exchange compartment metabolite ni2 [exchange] Closed in the default model.

1217. Exchange for pmtcoa_c_ecoli3 from single species ecoli3 to exchange compartment (EXCHG_ecoli3_pmtcoa_c_to_pmtcoa)
   Palmitoyl-CoA(n-C16:0CoA) [internal_Species] => Exchange compartment metabolite pmtcoa [exchange] Closed in the default model.

1218. Exchange for val__L_c_ecoli3 from single species ecoli3 to exchange compartment (EXCHG_ecoli3_val__L_c_to_val__L)
   L-Valine [internal_Species] => Exchange compartment metabolite val__L [exchange] Closed in the default model.

1219. Exchange for dcamp_c_ecoli3 from single species ecoli3 to exchange compartment (EXCHG_ecoli3_dcamp_c_to_dcamp)
   N6-(1,2-Dicarboxyethyl)-AMP [internal_Species] => Exchange compartment metabolite dcamp [exchange] Closed in the default model.

1220. Exchange for 4crsol_c_ecoli3 from single species ecoli3 to exchange compartment (EXCHG_ecoli3_4crsol_c_to_4crsol)
   p-Cresol [internal_Species] => Exchange compartment metabolite 4crsol [exchange]

1221. Exchange for dad__5_c_ecoli3 from single species ecoli3 to exchange compartment (EXCHG_ecoli3_dad__5_c_to_dad__5)
   5#-Deoxyadenosine [internal_Species] => Exchange compartment metabolite dad__5 [exchange] Closed in the default model.

1222. Exchange for dhor__S_c_ecoli3 from single species ecoli3 to exchange compartment (EXCHG_ecoli3_dhor__S_c_to_dhor__S)
   (S)-Dihydroorotate [internal_Species] => Exchange compartment metabolite dhor__S [exchange] Closed in the default model.

1223. Exchange for ps161_c_ecoli3 from single species ecoli3 to exchange compartment (EXCHG_ecoli3_ps161_c_to_ps161)
   phosphatidylserine(dihexadec-9-enoyl,n-C16:1) [internal_Species] => Exchange compartment metabolite ps161 [exchange] Closed in the default model.

1224. Exchange for chor_c_ecoli3 from single species ecoli3 to exchange compartment (EXCHG_ecoli3_chor_c_to_chor)
   chorismate [internal_Species] => Exchange compartment metabolite chor [exchange] Closed in the default model.

1225. Exchange for u3hga_c_ecoli3 from single species ecoli3 to exchange compartment (EXCHG_ecoli3_u3hga_c_to_u3hga)
   UDP-3-O-(3-hydroxytetradecanoyl)-D-glucosamine [internal_Species] => Exchange compartment metabolite u3hga [exchange] Closed in the default model.

1226. Exchange for 3mop_c_ecoli3 from single species ecoli3 to exchange compartment (EXCHG_ecoli3_3mop_c_to_3mop)
   (S)-3-Methyl-2-oxopentanoate [internal_Species] => Exchange compartment metabolite 3mop [exchange] Closed in the default model.

1227. Exchange for kdo8p_c_ecoli3 from single species ecoli3 to exchange compartment (EXCHG_ecoli3_kdo8p_c_to_kdo8p)
   3-Deoxy-D-manno-octulosonate8-phosphate [internal_Species] => Exchange compartment metabolite kdo8p [exchange] Closed in the default model.

1228. Exchange for lipidAds_c_ecoli3 from single species ecoli3 to exchange compartment (EXCHG_ecoli3_lipidAds_c_to_lipidAds)
   LipidADisaccharide [internal_Species] => Exchange compartment metabolite lipidAds [exchange] Closed in the default model.

1229. Exchange for hmbil_c_ecoli3 from single species ecoli3 to exchange compartment (EXCHG_ecoli3_hmbil_c_to_hmbil)
   Hydroxymethylbilane [internal_Species] => Exchange compartment metabolite hmbil [exchange] Closed in the default model.

1230. Exchange for his__L_c_ecoli3 from single species ecoli3 to exchange compartment (EXCHG_ecoli3_his__L_c_to_his__L)
   L-Histidine [internal_Species] => Exchange compartment metabolite his__L [exchange] Closed in the default model.

1231. Exchange for 8aonn_c_ecoli3 from single species ecoli3 to exchange compartment (EXCHG_ecoli3_8aonn_c_to_8aonn)
   8-Amino-7-oxononanoate [internal_Species] => Exchange compartment metabolite 8aonn [exchange] Closed in the default model.

1232. Exchange for 3c3hmp_c_ecoli3 from single species ecoli3 to exchange compartment (EXCHG_ecoli3_3c3hmp_c_to_3c3hmp)
   3-Carboxy-3-hydroxy-4-methylpentanoate [internal_Species] => Exchange compartment metabolite 3c3hmp [exchange] Closed in the default model.

1233. Exchange for 2oph_c_ecoli3 from single species ecoli3 to exchange compartment (EXCHG_ecoli3_2oph_c_to_2oph)
   2-Octaprenylphenol [internal_Species] => Exchange compartment metabolite 2oph [exchange] Closed in the default model.

1234. Exchange for iscs_c_ecoli3 from single species ecoli3 to exchange compartment (EXCHG_ecoli3_iscs_c_to_iscs)
   IscSsulfuracceptorprotein [internal_Species] => Exchange compartment metabolite iscs [exchange] Closed in the default model.

1235. Exchange for na1_p_ecoli3 from single species ecoli3 to exchange compartment (EXCHG_ecoli3_na1_p_to_na1)
   Sodium [internal_Species] => Exchange compartment metabolite na1 [exchange] Closed in the default model.

1236. Exchange for dad__2_c_ecoli3 from single species ecoli3 to exchange compartment (EXCHG_ecoli3_dad__2_c_to_dad__2)
   Deoxyadenosine [internal_Species] => Exchange compartment metabolite dad__2 [exchange] Closed in the default model.

1237. Exchange for 2ddg6p_c_ecoli3 from single species ecoli3 to exchange compartment (EXCHG_ecoli3_2ddg6p_c_to_2ddg6p)
   2-Dehydro-3-deoxy-D-gluconate6-phosphate [internal_Species] => Exchange compartment metabolite 2ddg6p [exchange] Closed in the default model.

1238. Exchange for mptamp_c_ecoli3 from single species ecoli3 to exchange compartment (EXCHG_ecoli3_mptamp_c_to_mptamp)
   adenylatedmolybdopterin [internal_Species] => Exchange compartment metabolite mptamp [exchange] Closed in the default model.

1239. Exchange for pppg9_c_ecoli3 from single species ecoli3 to exchange compartment (EXCHG_ecoli3_pppg9_c_to_pppg9)
   ProtoporphyrinogenIX [internal_Species] => Exchange compartment metabolite pppg9 [exchange] Closed in the default model.

1240. Exchange for s7p_c_ecoli3 from single species ecoli3 to exchange compartment (EXCHG_ecoli3_s7p_c_to_s7p)
   Sedoheptulose7-phosphate [internal_Species] => Exchange compartment metabolite s7p [exchange] Closed in the default model.

1241. Exchange for pro__L_p_ecoli3 from single species ecoli3 to exchange compartment (EXCHG_ecoli3_pro__L_p_to_pro__L)
   L-Proline [internal_Species] => Exchange compartment metabolite pro__L [exchange] Closed in the default model.

1242. Exchange for 4ampm_c_ecoli3 from single species ecoli3 to exchange compartment (EXCHG_ecoli3_4ampm_c_to_4ampm)
   4-Amino-2-methyl-5-phosphomethylpyrimidine [internal_Species] => Exchange compartment metabolite 4ampm [exchange] Closed in the default model.

1243. Exchange for ppp9_c_ecoli3 from single species ecoli3 to exchange compartment (EXCHG_ecoli3_ppp9_c_to_ppp9)
   Protoporphyrin [internal_Species] => Exchange compartment metabolite ppp9 [exchange] Closed in the default model.

1244. Exchange for so3_c_ecoli3 from single species ecoli3 to exchange compartment (EXCHG_ecoli3_so3_c_to_so3)
   Sulfite [internal_Species] => Exchange compartment metabolite so3 [exchange] Closed in the default model.

1245. Exchange for hdcea_c_ecoli3 from single species ecoli3 to exchange compartment (EXCHG_ecoli3_hdcea_c_to_hdcea)
   Hexadecenoate(n-C16:1) [internal_Species] => Exchange compartment metabolite hdcea [exchange] Closed in the default model.

1246. Exchange for fadh2_c_ecoli3 from single species ecoli3 to exchange compartment (EXCHG_ecoli3_fadh2_c_to_fadh2)
   Flavinadeninedinucleotidereduced [internal_Species] => Exchange compartment metabolite fadh2 [exchange] Closed in the default model.

1247. Exchange for dc2coa_c_ecoli3 from single species ecoli3 to exchange compartment (EXCHG_ecoli3_dc2coa_c_to_dc2coa)
   trans-Dec-2-enoyl-CoA [internal_Species] => Exchange compartment metabolite dc2coa [exchange] Closed in the default model.

1248. Exchange for gar_c_ecoli3 from single species ecoli3 to exchange compartment (EXCHG_ecoli3_gar_c_to_gar)
   N1-(5-Phospho-D-ribosyl)glycinamide [internal_Species] => Exchange compartment metabolite gar [exchange] Closed in the default model.

1249. Exchange for zn2_p_ecoli3 from single species ecoli3 to exchange compartment (EXCHG_ecoli3_zn2_p_to_zn2)
   Zinc [internal_Species] => Exchange compartment metabolite zn2 [exchange] Closed in the default model.

1250. Exchange for pi_p_ecoli3 from single species ecoli3 to exchange compartment (EXCHG_ecoli3_pi_p_to_pi)
   Exchange compartment metabolite pi [exchange] => Phosphate [internal_Species]

1251. Exchange for air_c_ecoli3 from single species ecoli3 to exchange compartment (EXCHG_ecoli3_air_c_to_air)
   5-amino-1-(5-phospho-D-ribosyl)imidazole [internal_Species] => Exchange compartment metabolite air [exchange] Closed in the default model.

1252. Exchange for 1pyr5c_c_ecoli3 from single species ecoli3 to exchange compartment (EXCHG_ecoli3_1pyr5c_c_to_1pyr5c)
   1-Pyrroline-5-carboxylate [internal_Species] => Exchange compartment metabolite 1pyr5c [exchange] Closed in the default model.

1253. Exchange for skm_c_ecoli3 from single species ecoli3 to exchange compartment (EXCHG_ecoli3_skm_c_to_skm)
   Shikimate [internal_Species] => Exchange compartment metabolite skm [exchange] Closed in the default model.

1254. Exchange for uamr_c_ecoli3 from single species ecoli3 to exchange compartment (EXCHG_ecoli3_uamr_c_to_uamr)
   UDP-N-acetylmuramate [internal_Species] => Exchange compartment metabolite uamr [exchange] Closed in the default model.

1255. Exchange for udcpdp_c_ecoli3 from single species ecoli3 to exchange compartment (EXCHG_ecoli3_udcpdp_c_to_udcpdp)
   Undecaprenyldiphosphate [internal_Species] => Exchange compartment metabolite udcpdp [exchange] Closed in the default model.

1256. Exchange for so4_p_ecoli3 from single species ecoli3 to exchange compartment (EXCHG_ecoli3_so4_p_to_so4)
   Exchange compartment metabolite so4 [exchange] => Sulfate [internal_Species]

1257. Exchange for uacgam_c_ecoli3 from single species ecoli3 to exchange compartment (EXCHG_ecoli3_uacgam_c_to_uacgam)
   UDP-N-acetyl-D-glucosamine [internal_Species] => Exchange compartment metabolite uacgam [exchange] Closed in the default model.

1258. Exchange for egmeACP_c_ecoli3 from single species ecoli3 to exchange compartment (EXCHG_ecoli3_egmeACP_c_to_egmeACP)
   Enoylglutaryl-[acyl-carrierprotein]methylester [internal_Species] => Exchange compartment metabolite egmeACP [exchange] Closed in the default model.

1259. Exchange for r1p_c_ecoli3 from single species ecoli3 to exchange compartment (EXCHG_ecoli3_r1p_c_to_r1p)
   alpha-D-Ribose1-phosphate [internal_Species] => Exchange compartment metabolite r1p [exchange] Closed in the default model.

1260. Exchange for ohpb_c_ecoli3 from single species ecoli3 to exchange compartment (EXCHG_ecoli3_ohpb_c_to_ohpb)
   2-Oxo-3-hydroxy-4-phosphobutanoate [internal_Species] => Exchange compartment metabolite ohpb [exchange] Closed in the default model.

1261. Exchange for thdp_c_ecoli3 from single species ecoli3 to exchange compartment (EXCHG_ecoli3_thdp_c_to_thdp)
   2,3,4,5-Tetrahydrodipicolinate [internal_Species] => Exchange compartment metabolite thdp [exchange] Closed in the default model.

1262. Exchange for sl2a6o_c_ecoli3 from single species ecoli3 to exchange compartment (EXCHG_ecoli3_sl2a6o_c_to_sl2a6o)
   N-Succinyl-2-L-amino-6-oxoheptanedioate [internal_Species] => Exchange compartment metabolite sl2a6o [exchange] Closed in the default model.

1263. Exchange for fmn_c_ecoli3 from single species ecoli3 to exchange compartment (EXCHG_ecoli3_fmn_c_to_fmn)
   FMN [internal_Species] => Exchange compartment metabolite fmn [exchange] Closed in the default model.

1264. Exchange for cbp_c_ecoli3 from single species ecoli3 to exchange compartment (EXCHG_ecoli3_cbp_c_to_cbp)
   Carbamoylphosphate [internal_Species] => Exchange compartment metabolite cbp [exchange] Closed in the default model.

1265. Exchange for 4mpetz_c_ecoli3 from single species ecoli3 to exchange compartment (EXCHG_ecoli3_4mpetz_c_to_4mpetz)
   4-Methyl-5-(2-phosphoethyl)-thiazole [internal_Species] => Exchange compartment metabolite 4mpetz [exchange] Closed in the default model.

1266. Exchange for indole_c_ecoli3 from single species ecoli3 to exchange compartment (EXCHG_ecoli3_indole_c_to_indole)
   Indole [internal_Species] => Exchange compartment metabolite indole [exchange] Closed in the default model.

1267. Exchange for 3c4mop_c_ecoli3 from single species ecoli3 to exchange compartment (EXCHG_ecoli3_3c4mop_c_to_3c4mop)
   3-Carboxy-4-methyl-2-oxopentanoate [internal_Species] => Exchange compartment metabolite 3c4mop [exchange] Closed in the default model.

1268. Exchange for dtbt_c_ecoli3 from single species ecoli3 to exchange compartment (EXCHG_ecoli3_dtbt_c_to_dtbt)
   Dethiobiotin [internal_Species] => Exchange compartment metabolite dtbt [exchange] Closed in the default model.

1269. Exchange for dpcoa_c_ecoli3 from single species ecoli3 to exchange compartment (EXCHG_ecoli3_dpcoa_c_to_dpcoa)
   Dephospho-CoA [internal_Species] => Exchange compartment metabolite dpcoa [exchange] Closed in the default model.